Leptolyngbya_sp.O-77 (paromita98/RECONSTRUCTION-OF-GENOME-SCALE-METABOLIC-MODEL): dTDP-4-O-demethyl-beta-L-noviose biosynthesis
Organism: an organism or community that the file does not name
3 reactions and 6 genes.

1. dTTP:alpha-D-glucose-1-phosphate thymidylyltransferase, EC 2.7.7.24
   Glucose-1-phosphate + TTP ⇌ PPi + dTDPglucose  (cytosol)
   Genes: NZ_AP017367_1_1483647_1484717 or NZ_AP017367_1_4778615_4779688

2. dTDPglucose 4,6-hydro-lyase, EC 4.2.1.46
   dTDPglucose → H2O + dTDP-4-oxo-6-deoxy-D-glucose  (cytosol)
   Genes: NZ_AP017367_1_1484869_1485894 or NZ_AP017367_1_4779820_4780836

3. dTDP-4-dehydro-6-deoxy-D-glucose 3,5-epimerase, EC 5.1.3.13
   dTDP-4-oxo-6-deoxy-D-glucose ⇌ dTDP-4-oxo-L-rhamnose  (cytosol)
   Genes: NZ_AP017367_1_1482147_1482686 or NZ_AP017367_1_4777112_4777651